Cardiolipin Biosynthesis CL(10:0/14:0/18:1(11Z)/18:1(9Z)) (PW004151)

Organism: Saccharomyces cerevisiae S288C
Source: YMDB

Reactions of these enzymes among the pathway's metabolites
1. PA(10:0/14:0) + Hydrogen Ion + Cytidine triphosphate => Pyrophosphate + CDP-DG(10:0/14:0); enzyme: Phosphatidate cytidylyltransferase (CDS1), Phosphatidate cytidylyltransferase, mitochondrial (TAM41)
2. CDP-DG(10:0/14:0) + Glycerol 3-phosphate => PGP(16:0/16:0) + Hydrogen Ion + Cytidine monophosphate; enzyme: CDP-diacylglycerol--glycerol-3-phosphate 3-phosphatidyltransferase (PGS1)
3. PGP(16:0/16:0) + water => phosphate + PG(16:0/16:0); enzyme: Phosphatidylglycerophosphatase GEP4, mitochondrial (GEP4)
4. PG(16:0/16:0) + CDP-DG(18:1(11Z)/18:1(9Z)) => Cytidine monophosphate + Hydrogen Ion + CL(10:0/14:0/18:1(11Z)/18:1(9Z)); enzyme: Cardiolipin synthase (CRD1)
5. CL(10:0/14:0/18:1(11Z)/18:1(9Z)) => 1-MLCL(0:0/16:0/16:0/16:0); enzyme: Cld1p (N1P9W4)
6. 2-MLCL(16:0/16:0/16:0/0:0) => CL(10:0/14:0/18:1(11Z)/18:1(9Z)); enzyme: Taz1p (N1NWI7)

Proteins
Probable 1-acyl-sn-glycerol-3-phosphate acyltransferase (SLC1, YDL052C, P33333); Glycerol-3-phosphate O-acyltransferase 1 (GPT1, YBL011W, P32784); Glycerol-3-phosphate O-acyltransferase 2 (GPT2, YKR067W, P36148); Lysophospholipid acyltransferase (ALE1, YOR175C, Q08548); CDP-diacylglycerol--glycerol-3-phosphate 3-phosphatidyltransferase (PGS1, YCL004W, P25578); Phosphatidate cytidylyltransferase (CDS1, YBR029C, P38221); Cardiolipin synthase (CRD1, YDL142C, Q07560); Lipase 5 (TGL5, YOR081C, Q12043); Lipase 4 (TGL4, YKR089C, P36165); Phosphatidylglycerophosphatase GEP4, mitochondrial (GEP4, YHR100C, P38812); Taz1p (N1NWI7); Cld1p (N1P9W4); Mitochondrial distribution and morphology protein 35 (MDM35, YKL053C-A, O60200); Mitochondrial distribution and morphology protein 10 (MDM10, YAL010C, P18409); Maintenance of mitochondrial morphology protein 1 (MMM1, YLL006W, P41800); Mitochondrial distribution and morphology protein 34 (MDM34, YGL219C, P53083); Phosphatidate cytidylyltransferase, mitochondrial (TAM41, YGR046W, P53230); Protein UPS1, mitochondrial (UPS1, YLR193C, Q05776); Lysophosphatidic acid:oleoyl-CoA acyltransferase 1 (LOA1, YPR139C, Q06508); Mitochondrial distribution and morphology protein 12 (MDM12, YOL009C, Q92328)

Metabolites
Coenzyme A; Glycerol 3-phosphate; Pyrophosphate; LPA(16:0/0:0); Cytidine triphosphate; Palmityl-CoA; Dihydroxyacetone phosphate; Cytidine monophosphate; NADPH; NADP; hexadec-2-enoyl-CoA; palmitoyl-CoA; hydron; water; phosphate; PA(16:0/16:1(9Z)); CL(10:0/14:0/18:1(11Z)/18:1(9Z)); 1-MLCL(0:0/16:0/16:0/16:0); 2-MLCL(16:0/16:0/16:0/0:0); CDP-DG(10:0/14:0); CDP-DG(18:1(11Z)/18:1(9Z)); PA(10:0/14:0); PGP(16:0/16:0); PG(16:0/16:0); Glycerone phosphate